Glyoxylate and dicarboxylate metabolism in Ehrlichia chaffeensis str. West Paces
Subsystem of 1249650.3 (emmamglass/ProbioticsAndWomensHealth), a genome-scale metabolic model of Ehrlichia chaffeensis str. West Paces. It holds 3 reactions and 5 genes.
The model file names no subsystems; reactions are grouped by the subsystem or pathway that their identifiers have in BiGG, VMH, KEGG or MetaCyc, so a group may be only a fragment of its pathway.
Identifiers like ech:ECH_0332 are KEGG genes, often of other species, which seem to stand in for this genome's matching genes.

reaction | equation | compartment | EC | gene rule | PMID
rxn35247_c: Phosphoglycolate Phosphatase, Glyoxysomal | 2-Phosphoglycolate + H2O -> Glycolate + Phosphate | cytosol | 3.1.3.18 | ech:ECH_0332 | -
rxn19763_c: Aminomethyltransferase | NAD + Glycine + Tetrahydrofolate <-> NADH + CO2 + NH3 + 5-10-Methylenetetrahydrofolate | cytosol | 1.4.4.2, 1.8.1.4, 2.1.2.10 | ech:ECH_0509 or mym:A176_000558 or ech:ECH_0992 | -
rxn33328_c: Nad+ Oxidoreductase | NAD + Formate -> NADH + CO2 | cytosol | 1.17.1.9, 1.2.1.2 | hyl:LPB072_06730 | -

Genes: ech:ECH_0332, ech:ECH_0509, mym:A176_000558, ech:ECH_0992, hyl:LPB072_06730